One subsystem of iGC535_Phenol (abzuniga22/gem3), a genome-scale metabolic model of Nitrosomonas europaea: 11 reactions and 14 genes.

1. Alanyl-tRNA synthetase, EC 6.1.1.7
   L-Alanine + ATP + TRNA(Ala) → AMP + Diphosphate + L-Alanyl-tRNA(Ala)  (cytosol)
   Genes: ALW85_RS10045
   Note: Reaction included by getModelFromHomology

2. Aspartyl-tRNA synthetase, EC 6.1.1.12, 6.1.1.23
   L-Aspartate + ATP + TRNA(Asp) → AMP + Diphosphate + L-Aspartyl-tRNA(Asp)  (cytosol)
   Genes: ALW85_RS11765
   Note: Reaction included by getModelFromHomology

3. Cysteinyl-tRNA synthetase, EC 6.1.1.15, 6.1.1.16
   ATP + L-Cysteine + TRNA(Cys) → AMP + Diphosphate + L-Cysteinyl-tRNA(Cys)  (cytosol)
   Genes: (ALW85_RS00235) or (ALW85_RS06860)
   Note: Reaction included by getModelFromHomology

4. Methionyl-tRNA formyltransferase, EC 2.1.2.9
   10-Formyltetrahydrofolate + L-Methionyl-tRNA (Met) → H+ + 5,6,7,8-Tetrahydrofolate + N-Formylmethionyl-tRNA  (cytosol)
   Genes: (ALW85_RS10255) or (ALW85_RS11335)
   Note: Reaction included by getModelFromHomology

5. Glutaminyl-tRNA synthetase, EC 6.1.1.18
   ATP + L-Glutamine + TRNA(Gln) → AMP + Diphosphate + L-Glutaminyl-tRNA(Gln)  (cytosol)
   Genes: (ALW85_RS12285) or (ALW85_RS12320)
   Note: Reaction included by getModelFromHomology

6. Glycyl-tRNA synthetase, EC 6.1.1.14
   ATP + Glycine + TRNA(Gly) → AMP + Diphosphate + Glycyl-tRNA(Gly)  (cytosol)
   Genes: (ALW85_RS06155) and (ALW85_RS06160)
   Note: Reaction included by getModelFromHomology

7. Histidyl-tRNA synthetase, EC 6.1.1.21
   ATP + L-Histidine + TRNA(His) → AMP + Diphosphate + L-Histidyl-tRNA(His)  (cytosol)
   Genes: ALW85_RS00785
   Note: Reaction included by getModelFromHomology

8. Lysyl-tRNA synthetase, EC 6.1.1.6
   ATP + L-Lysine + TRNA(Lys) → AMP + Diphosphate + L-Lysine-tRNA (Lys)  (cytosol)
   Genes: ALW85_RS12280
   Note: Reaction included by getModelFromHomology

9. Prolyl-tRNA synthetase, EC 6.1.1.15
   ATP + L-Proline + TRNA(Pro) → AMP + Diphosphate + L-Prolyl-tRNA(Pro)  (cytosol)
   Genes: ALW85_RS06860
   Note: Reaction included by getModelFromHomology

10. Seryl-tRNA synthetase (selenocystein), EC 6.1.1.11
   ATP + L-Serine + TRNA(SeCys) → AMP + Diphosphate + L-Seryl-tRNA(Sec)  (cytosol)
   Genes: ALW85_RS00935
   Note: Reaction included by getModelFromHomology

11. Threonyl-tRNA synthetase, EC 6.1.1.3
   ATP + L-Threonine + TRNA(Thr) → AMP + Diphosphate + L-Threonyl-tRNA(Thr)  (cytosol)
   Genes: ALW85_RS05010
   Note: Reaction included by getModelFromHomology

Subsystem: tRNA Charging